2014_09_15_model (marichards/methanococcus), a genome-scale metabolic model of an organism or community that the file does not name: subsystems with one or two reactions
The model file names no subsystems; reactions are grouped by the subsystem or pathway that their identifiers have in BiGG, VMH, KEGG or MetaCyc, so a group may be only a fragment of its pathway.

Benzoate degradation
- H + 4-Carboxymuconolactone => 3-oxoadipate-enol-lactone + CO2 in the cytosol. 4-Carboxymuconolactone carboxy-lyase (EC 4.1.1.44), encoded by mmp0807 or mmp0486.

Lysine degradation
- L-Lysine <=> L-beta-Lysine in the cytosol. L-Lysine 2,3-aminomutase (EC 5.4.3.2), encoded by mmp0861.
- 2-Oxo-6-aminocaproate => H + H2O + delta1-Piperideine-2-carboxylate in the cytosol. 6-Amino-2-oxohexanoate cyclation, no gene assigned.

Selenocompound metabolism
- H2O + ATP + Selenide <=> 2 H + Phosphate + AMP + Selenophosphate in the cytosol. ATP:selenide, water phosphotransferase (EC 2.7.9.3), encoded by mmp1723.

superpathway of chorismate metabolism
- H2O + GTP => H + Formate + 7_8-Dihydroneopterin_3'-triphosphate in the cytosol. GTP 7,8-8,9-dihydrolase (EC 3.5.4.16), encoded by mmp0034.
- H + Farnesylfarnesylgeraniol + 1-4-Dihydroxy-2-naphthoate => CO2 + PPi + 2-Demethylmenaquinol_8 in the cytosol. 1,4-dihydroxy-2-naphthoate octaprenyltransferase (EC 2.5.1.74), no gene assigned.

D-Alanine metabolism
- L-Alanine <=> D-Alanine in the cytosol. L-Alanine racemase (EC 5.1.1.1), encoded by mmp1512.
- ATP + 2 D-Alanine => H + Phosphate + ADP + Ala-Ala in the cytosol. D-AlanineD-Alanine ligase (ADP-forming) (EC 6.3.2.4), no gene assigned.

Glycerolipid metabolism
- NAD + Glycerol <=> H + NADH + D-Glyceraldehyde in the cytosol. Glycerol:NAD+ oxidoreductase (EC 1.1.1.-, 1.1.1.1, 1.1.1.21), encoded by mmp0802.
- ATP + Glycerol => ADP + Glycerol-3-phosphate in the cytosol. ATP:glycerol 3-phosphotransferase (EC 2.7.1.30), no gene assigned.

Butanoate metabolism
- H + CoA + ATP + Acetoacetate => PPi + AMP + Acetoacetyl-CoA in the cytosol. Acetoacetate:CoA ligase (AMP-forming) (EC 6.2.1.16), encoded by mmp0566.

Glyoxylate and dicarboxylate metabolism
- Formate + NAD => CO2 + NADH in the cytosol. Formate F420 oxidoreductase (EC 1.17.1.9, 1.2.1.2), encoded by (mmp0138 and mmp0139) or (mmp1297 and mmp1298).
- Tartrate => H2O + Oxaloacetate in the cytosol. R-Tartrate hydro-lyase (EC 4.2.1.32), encoded by mmp1548 or mmp0130.

Carbon fixation in photosynthetic organisms
- D-fructose-6-phosphate + Glyceraldehyde3-phosphate <=> D-Xylulose5-phosphate + D-Erythrose4-phosphate in the cytosol. D-Fructose 6-phosphate:D-glyceraldehyde-3-phosphate glycolaldehyde (EC 2.2.1.1), encoded by mmp1113 or mmp1115.

long-chain fatty acid activation
- H + CoA + ATP + Octadecanoate (n-C18:0) => PPi + AMP + Stearyl CoA n C180CoA C39H66N7O17P3S in the cytosol. fatty-acid--CoA ligase (octadecanoate) (EC 6.2.1.3), encoded by mmp0566.
- H + CoA + ATP + Myristic_acid => PPi + AMP + Myristoyl-CoA in the cytosol. fatty-acid--CoA ligase (tetradecanoate) (EC 6.2.1.3), encoded by mmp0566.

Pentose and glucuronate interconversions
- UTP + Glucose-1-phosphate <=> PPi + UDP-glucose in the cytosol. UTP:alpha-D-glucose-1-phosphate uridylyltransferase (EC 2.7.7.9), encoded by mmp1091.
- H2O + 2 NAD + UDP-glucose <=> 3 H + 2 NADH + UDPglucuronate in the cytosol. UDPglucose:NAD+ oxidoreductase (EC 1.1.1.22), encoded by mmp0706.

superpathway of purine nucleotides de novo biosynthesis II
- Formate + ATP + GAR => H + Phosphate + ADP + N-Formyl-GAR in the cytosol. glycinamide ribonucleotide transformylase (EC 2.1.2.-), encoded by mmp0123.

superpathway of histidine, purine, and pyrimidine biosynthesis
- Ubiquinone-8 + S-Dihydroorotate => Ubiquinol-8 + Orotate in the cytosol. dihydoorotic acid dehydrogenase (quinone8) (EC 1.3.3.1, 1.3.5.2), encoded by mmp0439 and mmp0919.

Fructose and mannose metabolism
- L-Fuculose1-phosphate <=> Glycerone-phosphate + L-Lactaldehyde in the cytosol. L-Fuculose-1-phosphate lactaldehyde-lyase (EC 4.1.2.17), encoded by mmp1187.
- D-mannose-6-phosphate <=> D-Mannose1-phosphate in the cytosol. D-Mannose 6-phosphate 1,6-phosphomutase (EC 5.4.2.8), encoded by mmp1372 or mmp1077.

Fatty acid biosynthesis
- H + CoA + ATP + Palmitate => PPi + AMP + Palmitoyl-CoA in the cytosol. Palmitate:CoA ligase (AMP-forming) (EC 6.2.1.3), encoded by mmp0566.
- CO2 + CoA + Acetoacetyl-ACP => H + Acetyl-CoA + Malonyl-acyl-carrierprotein- in the cytosol. beta-ketoacyl-ACP synthase (2) (EC 2.3.1.180), encoded by mmp1211.

Synthesis and degradation of ketone bodies
- Acetyl-CoA + H2O + Acetoacetyl-CoA => H + CoA + HMG-CoA in the cytosol. (S)-3-Hydroxy-3-methylglutaryl-CoA acetoacetyl-CoA-lyase (EC 2.3.3.10, 4.1.3.5), encoded by mmp1211.

Galactose metabolism
- UDP-glucose <=> UDP-galactose in the cytosol. UDPglucose 4-epimerase (EC 5.1.3.2), encoded by mmp1090.

Phenylalanine metabolism
- 2-Oxoglutarate + L-Phenylalanine <=> L-Glutamate + Phenylpyruvate in the cytosol. L-Phenylalanine:2-oxoglutarate aminotransferase (EC 2.6.1.1, 2.6.1.5, 2.6.1.57), encoded by mmp1072 or (mmp1216 and mmp1527).
- CoA + NAD + Acetaldehyde <=> H + Acetyl-CoA + NADH in the cytosol. acetaldehyde:NAD+ oxidoreductase (CoA-acetylating) (EC 1.2.1.10), encoded by mmp1423.

Polyketide sugar unit biosynthesis
- 2-Oxoglutarate + dTDP-4-amino-4_6-dideoxy-D-glucose <=> L-Glutamate + dTDP-4-oxo-6-deoxy-D-glucose in the cytosol. dTDP-4-amino-4,6-dideoxy-D-glucose:2-oxoglutarate aminotransferase (EC 2.6.1.33), encoded by mmp0351.

aerobic respiration I (cytochrome c)
- Succinate + Ubiquinone-8 <=> Fumarate + Ubiquinol-8 in the cytosol. succinate dehydrogenase (irreversible) (EC 1.3.5.1, 1.3.99.1), encoded by (mmp1277 and mmp1067) or mmp1277.

enterobacterial common antigen biosynthesis
- UDP-N-acetylglucosamine + Undecaprenylphosphate <=> UMP + Undecaprenyl_diphospho_N-acetyl-glucosamine in the cytosol. UDP-N-acetylglucosamine:undecaprenylphosphate N-acetylglucosamine -1-phosphate transferase (EC 2.7.8.33), encoded by mmp1423.

rubber biosynthesis
- Isopentenyldiphosphate + Farnesyldiphosphate => PPi + trans_trans_cis-Geranylgeranyl_diphosphate in the cytosol. Farnesyl diphosphate:Isopentenyl diphosphate farnesyl transferase (EC 2.5.1.-), encoded by mmp1345.

Carbon fixation pathways in prokaryotes
- Fumarate + FADH2 => Succinate + FAD in the cytosol. Succinate:(acceptor) oxidoreductase (EC 1.3.99.1), encoded by mmp1277 and mmp1067.

(aminomethyl)phosphonate degradation
- H2O + PPi => 2 H + 2 Phosphate in the cytosol. Pyrophosphate phosphohydrolase (EC 3.6.1.1), encoded by mmp0219.

aminopropanol phosphate biosynthesis II
- CO2 + Aminoacetone <=> H + L-2-Amino-acetoacetate in the cytosol. L-2-amino-3-oxobutanoate decarboxylation (spontaneous), no gene assigned.

Tropane, piperidine and pyridine alkaloid biosynthesis
- 2-Aminoadipate_6-semialdehyde => H + H2O + delta1-Piperideine-6-L-carboxylate in the cytosol. 2-Aminoadipate 6-semialdehyde (EC 1.4.1.18), no gene assigned.

Sulfur metabolism
- 4 H + Sulfite + 3 NADPH => 3 H2O + 3 NADP + H2S in the cytosol. hydrogen-sulfide:NADP+ oxidoreductase (EC 1.8.1.2, 1.8.2.2), encoded by mmp0078.

heptadecane biosynthesis
- H + ATP + Octadecanoate (n-C18:0) + ACP => PPi + AMP + Octadecanoyl-ACP in the cytosol. acyl-[acyl-carrier-protein] synthetase  (n-C18:0) (EC 6.2.1.20), no gene assigned.

L-lysine biosynthesis I
- L-Aspartate4-semialdehyde + Pyruvate => H + 2 H2O + Dihydrodipicolinate in the cytosol. L-Aspartate-4-semialdehyde hydro-lyase (adding pyruvate and (EC 4.2.1.52), encoded by mmp0576.

L-isoleucine degradation I
- CoA + NAD + 3MOP => CO2 + NADH + 2-Methylbutyryl-CoA in the cytosol. (S)-3-methyl-2-oxopentanoate:NAD+ 2-oxidoreductase (EC 1.2.1.-, 1.2.1.25), encoded by mmp1259.

L-leucine degradation I
- CoA + NAD + 4MOP => CO2 + NADH + Isovaleryl-CoA in the cytosol. 4-Methyl-2-oxopentanoate:NAD+ oxidoreductase (EC 1.2.1.25), no gene assigned.

Lipid A-core biosynthesis (E. coli K-12)
- ADP-L-glycero-D-manno-heptose + kdo2-lipid_a => ADP + heptosyl-kdo2-lipidA in the cytosol. heptosyltransferase I (LPS core synthesis) (EC 2.4.-.-), no gene assigned.
- ADP-L-glycero-D-manno-heptose + heptosyl-kdo2-lipidA => ADP + heptosyl-heptosyl-kdo2-lipidA in the cytosol. heptosyltransferase II (LPS core synthesis) (EC 2.-.-.-), no gene assigned.

Taurine and hypotaurine metabolism
- 2-Oxoglutarate + O2 + Taurine => CO2 + Sulfite + Succinate + Aminoacetaldehyde in the cytosol. Taurine, 2-oxoglutarate:O2 oxidoreductase (sulfite-forming) (EC 1.14.11.17), no gene assigned.
- ADP + Acetylphosphate => H + Acetate + ATP in the cytosol. ATP:acetate phosphotransferase (EC 2.7.2.1, 2.7.2.15), no gene assigned.

Glycerophospholipid metabolism
- H + NADH + Glycerone-phosphate => NAD + Glycerol-3-phosphate in the cytosol. sn-Glycerol-3-phosphate:NAD+ 2-oxidoreductase (EC 1.1.1.8, 1.1.1.94), no gene assigned.

superpathway of (Kdo)2-lipid A biosynthesis
- D-Ribulose5-phosphate => D-Arabinose5-phosphate in the cytosol. D-Arabinose-5-phosphate ketol-isomerase (EC 5.3.1.13), encoded by mmp1016.

beta-Alanine metabolism
- H + L-Aspartate => CO2 + beta-Alanine in the cytosol. L-Aspartate 1-carboxy-lyase (EC 4.1.1.11, 4.1.1.15), no gene assigned.
- ATP + Pantoate + beta-Alanine => PPi + AMP + PAN in the cytosol. (R)-Pantoate:beta-alanine ligase (AMP-forming) (EC 6.3.2.1), encoded by mmp0087.

ophiobolin F biosynthesis
- Isopentenyldiphosphate + Geranylgeranyl_diphosphate => PPi + All trans Pentaprenyl diphosphate C25H41O7P2 in the cytosol. GGTT (EC 2.5.1.81), encoded by mmp0045.

Fatty Acid Degradation
- 2 Acetyl-CoA => CoA + Acetoacetyl-CoA in the cytosol. Acetyl-CoA:acetyl-CoA C-acetyltransferase (EC 2.3.1.9), encoded by mmp1212.

Exchange
- 0.246697 L-Arginine + 0.00309647 CoA + 0.127801 L-Methionine + 35.5403 H2O + 0.427934 L-Alanine + 0.211073 L-Threonine + 0.00309647 NADP + 0.00309647 Mg + 0.00309647 Menaquinone_8 + 0.00309647 NAD + 0.00309647 Riboflavin + 40.1102 ATP + 0.200831 L-Aspartate + 0.50987 Glycine + 0.285438 L-Lysine + 0.179456 L-Serine + 0.00309647 Siroheme + 0.00309647 Fe2 + 0.0841036 CTP + 0.135407 GTP + 0.00309647 Putrescine + 0.00309647 Spermidine + 0.219088 L-Glutamate + 0.219088 L-Glutamine + 0.0214393 dATP + 0.0761465 L-Cysteine + 0.0214393 TTP + 0.375389 L-Leucine + 0.00309647 K + 0.00309647 S-Adenosyl-L-methionine + Protein_biosynthesis + 0.0908319 UTP + 0.120677 L-Tyrosine + DNA_replication + 0.00309647 Co2 + 0.200831 L-Asparagine + 0.00309647 FAD + 0.00309647 Ubiquinone-8 + 0.0250106 Bactoprenyl_diphosphate + 0.0472019 L-Tryptophan + 0.0106076 dCTP + 0.00309647 Pyridoxal_phosphate + 0.184355 L-Proline + 0.00309647 TPP + RNA_transcription + 0.241799 L-Isoleucine + 0.154519 L-Phenylalanine + 0.0106076 dGTP + 0.0792636 L-Histidine + 0.00309647 Cl- + 0.352233 L-Valine + 0.00309647 Sulfate + 0.00309647 2-Demethylmenaquinone_8 + 0.00309647 fe3 + 0.0250106 Peptidoglycan_polymer_n_subunits + 0.010648 Isoheptadecanoylcardiolipin_B._subtilis + 0.010648 Stearoylcardiolipin_B._subtilis + 0.010648 Diisoheptadecanoylphosphatidylethanolamine + 0.010648 Diisoheptadecanoylphosphatidylglycerol + 0.00309647 GSH + 0.010648 Dianteisoheptadecanoylphosphatidylethanolamine + 0.00309647 Ca2 + 0.010648 Dianteisoheptadecanoylphosphatidylglycerol + 0.00309647 5-Methyltetrahydrofolate + 0.00309647 Tetrahydrofolate + 0.0250106 core_oligosaccharide_lipid_A + 0.010648 Phosphatidylglycerol_dioctadecanoyl + 0.00309647 Calomide + 0.010648 Anteisoheptadecanoylcardiolipin_B._subtilis + 0.00309647 ACP + 0.010648 phosphatidylethanolamine_dioctadecanoyl + 0.00309647 10-Formyltetrahydrofolate + 0.00309647 Heme => 40 H + 39.9969 Phosphate + 40 ADP + 0.484612 PPi + 0.00309647 Dimethylbenzimidazole + 0.00309647 apo-ACP + Biomass + 0.0250106 Peptidoglycan_polymer_n-1_subunits + 0.00309647 Cobinamide in the cytosol. GramNegativeBiomass auto biomass, no gene assigned.

glycolysis V (Pyrococcus)
- ADP + (2R,3S,4R,5R)-2,3,4,5,6-pentahydroxyhexanal <=> D-glucose-6-phosphate + AMP in the cytosol. ADP:D-glucose 6-phosphotransferase (EC 2.7.1.147), encoded by mmp1296.

coenzyme M biosynthesis I
- L-Cysteine + sulfoacetaldehyde <=> H2O + 2-(sulfomethyl)thiazolidine-4-carboxylate in the cytosol. sulfomethyl thiazolidine synthase, no gene assigned.
- H2O + sulfoethylcysteine <=> NH3 + CoM + Pyruvate in the cytosol. coenzyme M synthase, no gene assigned.

mixed acid fermentation
- H + Formate => CO2 + H2 in the cytosol. Formate-hydrogen lyase, encoded by mmp1298.

superpathway of branched chain amino acid biosynthesis
- H + NADPH + 2-Aceto-2-hydroxybutanoate <=> NADP + 2_3-Dihydroxy-3-methylvalerate in the cytosol. ketol-acid reductoisomerase (2-Acetolactate) (EC 1.1.1.86), encoded by mmp0654.

Transport, extracellular
- H [cytosol] + Phosphate [cytosol] + ADP [cytosol] + 4 Na [extracellular space] <=> H2O [cytosol] + ATP [cytosol] + 4 Na [cytosol]. ATP synthase:Sodium utilizing (EC 3.6.1.15, 3.6.1.3, 3.6.1.5), encoded by mmp1038 and mmp1039 and mmp1040 and mmp1041 and mmp1042 and mmp1043 and mmp1044 and mmp1045 and mmp1046.